De Novo Triacylglycerol Biosynthesis TG(20:5(5Z,8Z,11Z,14Z,17Z)/18:0/22:5(7Z,10Z,13Z,16Z,19Z)) (SMP0026021, PW026896)

Organism: Homo sapiens
Category: Metabolite Pathway / Metabolic

Summary
A triglyceride (TG, triacylglycerol, TAG, or triacylglyceride) is an ester derived from glycerol and three fatty acids. Triglycerides are the main constituents of body fat in humans and other animals, as well as vegetable fat. They are also present in the blood to enable the bidirectional transference of adipose fat and blood glucose from the liver, and are a major component of human skin oils. (Wikipedia) De novo biosynthesis of triglycerides is also known as the phosphatidic acid pathway, and it is mainly associated with the liver and adipose tissue. All membrane-localized enzymes are coloured dark green in the image. First, dihydroxyacetone phosphate (or glycerone phosphate) from glycolysis is used by the cytosolic enzyme glycerol-3-phosphate dehydrogenase [NAD(+)] to synthesize sn-glycerol 3-phosphate. Second, the mitochondrial outer membrane enzyme glycerol-3-phosphate acyltransferase esterifies an acyl-group to the sn-1 position of sn-glycerol 3-phosphate to form 1-acyl-sn-glycerol 3-phosphate (lysophosphatidic acid or LPA). The next three steps are localized to the endoplasmic reticulum membrane. The enzyme 1-acyl-sn-glycerol-3-phosphate acyltransferase converts LPA into phosphatidic acid (1,2-diacyl-sn-glycerol 3-phosphate) by esterifying an acyl-group to the sn-2 position of the glycerol backbone. Next, magnesium-dependent phosphatidate phosphatase catalyzes the conversion of phosphatidic acid into diacylglycerol. Last, the enzyme diacylglycerol O-acyltransferase synthesizes triacylglycerol from diacylglycerol and a fatty acyl-CoA.

Steps
1. NADH + Dihydroxyacetone phosphate + Hydrogen Ion => NAD + Glycerol 3-phosphate; enzyme: Glycerol-3-phosphate dehydrogenase [NAD(+)], cytoplasmic (GPD1)
2. Eicosapentaenoyl-CoA + Glycerol 3-phosphate => Coenzyme A + LPA(20:5(5Z,8Z,11Z,14Z,17Z)/0:0); enzyme: Glycerol-3-phosphate acyltransferase 1, mitochondrial (GPAM)
3. Stearoyl-CoA + LPA(20:5(5Z,8Z,11Z,14Z,17Z)/0:0) => Coenzyme A + PA(20:5(5Z,8Z,11Z,14Z,17Z)/18:0); enzyme: 1-acyl-sn-glycerol-3-phosphate acyltransferase alpha (AGPAT1)
4. Water + PA(20:5(5Z,8Z,11Z,14Z,17Z)/18:0) => DG(20:5(5Z,8Z,11Z,14Z,17Z)/18:0/0:0) + Phosphate; enzyme: Phosphatidate phosphatase LPIN1 (LPIN1)
5. Clupanodonoyl-CoA + DG(20:5(5Z,8Z,11Z,14Z,17Z)/18:0/0:0) => Coenzyme A + TG(20:5(5Z,8Z,11Z,14Z,17Z)/18:0/22:5(7Z,10Z,13Z,16Z,19Z)); enzyme: Diacylglycerol O-acyltransferase 1 (DGAT1)

Linked pathways
Glycolysis via Dihydroxyacetone phosphate

Proteins
Glycerol-3-phosphate acyltransferase 1, mitochondrial (GPAM, Q9HCL2); Glycerol-3-phosphate dehydrogenase [NAD(+)], cytoplasmic (GPD1, P21695); 1-acyl-sn-glycerol-3-phosphate acyltransferase alpha (AGPAT1, Q99943); Diacylglycerol O-acyltransferase 1 (DGAT1, O75907); Phosphatidate phosphatase LPIN1 (LPIN1, Q14693)

Metabolites
Clupanodonoyl-CoA; Coenzyme A; DG(20:5(5Z,8Z,11Z,14Z,17Z)/18:0/0:0); Dihydroxyacetone phosphate; Eicosapentaenoyl-CoA; Glycerol 3-phosphate; Hydrogen Ion; LPA(20:5(5Z,8Z,11Z,14Z,17Z)/0:0); NAD; NADH; PA(20:5(5Z,8Z,11Z,14Z,17Z)/18:0); Phosphate; Stearoyl-CoA; TG(20:5(5Z,8Z,11Z,14Z,17Z)/18:0/22:5(7Z,10Z,13Z,16Z,19Z)); Water

References
PMID 18238778, PMID 21873652, PMID 16214399, PMID 8944226, PMID 24549054, PMID 7772607, PMID 14702039, PMID 17974005